Plant polysaccharide degradation in Lactobacillus paracasei subsp. paracasei ATCC 25302
Subsystem of AGORA 1.03 Lactobacillus paracasei subsp. paracasei ATCC 25302, a genome-scale metabolic model of Lactobacillus paracasei subsp. paracasei ATCC 25302. It holds 6 reactions and 9 genes.

1. Alpha-galactosidase (EC 3.2.1.22) (MANA4)
   H2O + mannotriose (beta-1,4) <-> D-Galactose + Melibiose  (cytosol)
   Genes: 525337.3.peg.1353 or 525337.3.peg.1662 or 525337.3.peg.1934 or 525337.3.peg.413

2. a-galactosidase (stachyose) (STYSGH)
   H2O + Stachyose <-> D-Galactose + Raffinose  (cytosol)
   Genes: 525337.3.peg.1353 or 525337.3.peg.1662 or 525337.3.peg.1934 or 525337.3.peg.413

3. Raffinose galactohydrolase (RAFGH), EC 3.2.1, 3.2.1.22
   H2O + Raffinose -> D-Galactose + Sucrose  (cytosol)
   Genes: 525337.3.peg.1353 or 525337.3.peg.1662 or 525337.3.peg.1934 or 525337.3.peg.413

4. sucrose hydrolyzing enzyme (SUCR), EC 2.4.1.10, 2.4.1.4, 2.4.1.9
   H2O + Sucrose -> D-Fructose + D-glucose  (cytosol)
   Genes: 525337.3.peg.1213 or 525337.3.peg.1818 or (525337.3.peg.472 and 525337.3.peg.496)

5. raffinose hydrolyzing enzyme (RAFH), EC 3.2.1.26
   H2O + Raffinose -> D-Fructose + Melibiose  (cytosol)
   Genes: 525337.3.peg.1334

6. a-galactosidase (melibiose) (GALS3), EC 3.2.1.22
   H2O + Melibiose -> D-Galactose + D-glucose  (cytosol)
   Genes: 525337.3.peg.1353 or 525337.3.peg.1662 or 525337.3.peg.1934 or 525337.3.peg.413

Genes: 525337.3.peg.1353, 525337.3.peg.1662, 525337.3.peg.1934, 525337.3.peg.413, 525337.3.peg.1334, 525337.3.peg.1213, 525337.3.peg.1818, 525337.3.peg.472, 525337.3.peg.496